A KEGG organism pathway
Organism: Yersinia ruckeri Big Creek 74 (serotype O2) (Prokaryotes > Bacteria > Enterobacteria > Yersinia)
Projected from a reference pathway through KEGG orthologs, so not all of it need apply to this organism.

Reactions
  3-Oxo-OPC8-CoA => OPC6-CoA. OPC6-CoA + Acetyl-CoA <=> CoA + 3-Oxo-OPC8-CoA (R07891, EC 2.3.1.16). Catalysed by acetyl-CoA acyltransferase: UGYR_05085, fadA (UGYR_08900).
  3-Oxo-OPC6-CoA => OPC4-CoA. OPC4-CoA + Acetyl-CoA <=> CoA + 3-Oxo-OPC6-CoA (R07895, EC 2.3.1.16). Catalysed by acetyl-CoA acyltransferase: UGYR_05085, fadA.
  3-Oxo-OPC4-CoA => (+)-7-Isojasmonic acid CoA. (+)-7-Isojasmonic acid CoA + Acetyl-CoA <=> CoA + 3-Oxo-OPC4-CoA (R07899, EC 2.3.1.16). Catalysed by acetyl-CoA acyltransferase: UGYR_05085, fadA.

Other genes on the map
  UGYR_09230: phospholipase

Name of this pathway: alpha-Linolenic acid metabolism - Yersinia ruckeri Big Creek 74 (serotype O2)
KEGG pathway yrb00592
Class: Metabolism > Lipid metabolism
